Cardiolipin Biosynthesis CL(i-13:0/15:0/i-17:0/i-22:0) (SMP0232886)

Organism: Homo sapiens
Category: Metabolite Pathway / Metabolic

Summary:
Cardiolipin (CL) is an important component of the inner mitochondrial membrane where it constitutes about 20% of the total lipid composition. It is essential for the optimal function of numerous enzymes that are involved in mitochondrial energy metabolism (Wikipedia). Cardiolipin biosynthesis occurs mainly in the mitochondria, but there also exists an alternative synthesis route for CDP-diacylglycerol that takes place in the endoplasmic reticulum. This second route may supplement this pathway. All membrane-localized enzymes are coloured dark green in the image. First, dihydroxyacetone phosphate (or glycerone phosphate) from glycolysis is used by the cytosolic enzyme glycerol-3-phosphate dehydrogenase [NAD(+)] to synthesize sn-glycerol 3-phosphate. Second, the mitochondrial outer membrane enzyme glycerol-3-phosphate acyltransferase esterifies an acyl-group to the sn-1 position of sn-glycerol 3-phosphate to form 1-acyl-sn-glycerol 3-phosphate (lysophosphatidic acid or LPA). Third, the enzyme 1-acyl-sn-glycerol-3-phosphate acyltransferase converts LPA into phosphatidic acid (PA or 1,2-diacyl-sn-glycerol 3-phosphate) by esterifying an acyl-group to the sn-2 position of the glycerol backbone. PA is then transferred to the inner mitochondrial membrane to continue cardiolipin synthesis. Fourth, magnesium-dependent phosphatidate cytidylyltransferase catalyzes the conversion of PA into CDP-diacylglycerol. Fifth, CDP-diacylglycerol--glycerol-3-phosphate 3-phosphatidyltransferase synthesizes phosphatidylglycerophosphate (PGP). Sixth, phosphatidylglycerophosphatase and protein-tyrosine phosphatase dephosphorylates PGP to form phosphatidylglycerol (PG). Last, cardiolipin synthase catalyzes the synthesis of cardiolipin by transferring a phosphatidyl group from a second CDP-diacylglycerol to PG. It requires a divalent metal cation cofactor.

Reactions among these elements:
1. Dihydroxyacetone phosphate + NADH => Glycerol 3-phosphate + NAD; enzyme: Glycerol-3-phosphate dehydrogenase [NAD(+)], cytoplasmic (GPD1)
2. Isotridecanoyl-CoA + Glycerol 3-phosphate => Coenzyme A + LysoPA(i-13:0/0:0); enzyme: Glycerol-3-phosphate acyltransferase (GPAM)

Proteins:
Glycerol-3-phosphate dehydrogenase [NAD(+)], cytoplasmic (GPD1, P21695); 1-Acyl-sn-glycerol-3-phosphate acyltransferase epsilon (AGPAT5, Q9NUQ2); Phosphatidate cytidylyltransferase 2 (CDS2, O95674); CDP-diacylglycerol--glycerol-3-phosphate 3-phosphatidyltransferase, mitochondrial (PGS1, Q32NB8); Phosphatidylglycerophosphatase and protein-tyrosine phosphatase 1 (PTPMT1, Q8WUK0); Cardiolipin synthase (CRLS1, Q9UJA2); Glycerol-3-phosphate acyltransferase

Genes in the diagram:
GPAM

Metabolites:
CDP-DG(i-17:0/i-22:0); Coenzyme A; Cytidine monophosphate; Cytidine triphosphate; Dihydroxyacetone phosphate; Glycerol 3-phosphate; Hydrogen Ion; Isotridecanoyl-CoA; LysoPA(i-13:0/0:0); NAD; NADH; Pentadecanoyl-CoA; PG(16:0/16:0); Phosphate; Pyrophosphate; Water

References:
PMID 16678169, PMID 21173190, PMID 22409430, PMID 16460752, PMID 24549054, PMID 7772607, PMID 14702039, PMID 17974005